One subsystem of Male whole body metabolic reconstruction, Harvetta. (Digital-Metabolic-Twin-Centre/gpuGEM), a genome-scale metabolic model of Homo sapiens: 280 reactions and 100 genes (part 27 of 58).

125. ATP Synthase (Four Protons for One ATP), EC 3.6.3.14
   ADP [mitochondrion] + Phosphate [mitochondrion] + 4 Hydrogen Ion [compartment i] → Water [mitochondrion] + 3 Hydrogen Ion [mitochondrion] + Adenosine triphosphate [mitochondrion]
   Genes: ((ATP5F1D and ATP5F1A and ATP5F1B and ATP5F1C and ATP5F1E) or (ATP5F1A and ATP5F1D and ATP5F1E and ATP5F1B and ATP5F1C) or (ATP5F1D and ATP5F1C and ATP5F1A and ATP5F1E and ATP5F1B) or (ATP5F1A and ATP5F1D and ATP5F1B and ATP5F1C and ATP5F1E) or (ATP5F1D and ATP5F1A and ATP5F1E and ATP5F1B and ATP5F1C) or (ATP5F1D and ATP5F1A and ATP5F1B and ATP5F1C and ATP5F1E) or (ATP5F1D and ATP5F1A and ATP5F1E and ATP5F1B and ATP5F1C) or (ATP5F1D and ATP5F1A and ATP5F1C and ATP5F1B and ATP5F1E) or (ATP5F1A and ATP5F1C and ATP5F1D and ATP5F1B and ATP5F1E) or (ATP5F1D and ATP5F1A and ATP5F1B and ATP5F1C and ATP5F1E) or (ATP5F1D and ATP5F1E and ATP5F1B and ATP5F1C and ATP5F1A) or (ATP5F1D and ATP5F1B and ATP5F1C and ATP5F1A and ATP5F1E) or (ATP5F1D and ATP5F1C and ATP5F1B and ATP5F1A and ATP5F1E) or (ATP5F1C and ATP5F1D and ATP5F1E and ATP5F1B and ATP5F1A) or (ATP5F1D and ATP5F1A and ATP5F1C and ATP5F1E and ATP5F1B) or (ATP5F1D and ATP5F1A and ATP5F1E and ATP5F1B and ATP5F1C) or (ATP5F1D and ATP5F1C and ATP5F1A and ATP5F1B and ATP5F1E) or (ATP5F1D and ATP5F1B and ATP5F1C and ATP5F1A and ATP5F1E) or (ATP5F1C and ATP5F1D and ATP5F1B and ATP5F1A and ATP5F1E) or (ATP5F1D and ATP5F1E and ATP5F1B and ATP5F1C and ATP5F1A) or (ATP5F1C and ATP5F1D and ATP5F1A and ATP5F1B and ATP5F1E) or (ATP5F1D and ATP5F1C and ATP5F1E and ATP5F1B and ATP5F1A) or (ATP5F1A and ATP5F1C and ATP5F1D and ATP5F1E and ATP5F1B) or (ATP5F1C and ATP5F1D and ATP5F1A and ATP5F1E and ATP5F1B)) and ((ATP5MG and NSF and ATP5PD and ATP5MF and ATP5PF and ATP5MC1 and ATP5ME and ATP5PB) or (ATP5MC3 and NSF and ATP5PB and ATP5PD and ATP5ME and ATP5MG and ATP5MF and ATP5PF) or (NSF and ATP5PB and ATP5PD and ATP5ME and ATP5MG and ATP5MC2 and ATP5MF and ATP5PF) or (ATP5MG and NSF and ATP5PD and ATP5PF and ATP5MF and ATP5MC3 and ATP5ME and ATP5PB) or (NSF and ATP5PB and ATP5PD and ATP5MC1 and ATP5ME and ATP5MG and ATP5MF and ATP5PF) or (ATP5MC3 and NSF and ATP5MF and ATP5PB and ATP5PD and ATP5ME and ATP5MG and ATP5PF) or (ATP5MG and NSF and ATP5PD and ATP5MF and ATP5PF and ATP5PB and ATP5MC3 and ATP5ME) or (ATP5MC3 and ATP5MG and NSF and ATP5PD and ATP5PB and ATP5MF and ATP5PF and ATP5ME) or (ATP5MG and NSF and ATP5PD and ATP5PB and ATP5PF and ATP5MF and ATP5MC3 and ATP5ME) or (NSF and ATP5MF and ATP5PD and ATP5PF and ATP5MC1 and ATP5ME and ATP5PB and ATP5MG) or (ATP5MG and ATP5MC2 and NSF and ATP5PD and ATP5PF and ATP5MF and ATP5ME and ATP5PB) or (ATP5MG and NSF and ATP5PD and ATP5MF and ATP5PB and ATP5PF and ATP5MC3 and ATP5ME) or (ATP5MG and NSF and ATP5MC1 and ATP5MF and ATP5PB and ATP5PD and ATP5PF and ATP5ME) or (ATP5MG and NSF and ATP5PD and ATP5MF and ATP5MC3 and ATP5PF and ATP5ME and ATP5PB) or (NSF and ATP5PD and ATP5ME and ATP5PB and ATP5MG and ATP5MF and ATP5PF and ATP5MC3) or (NSF and ATP5MF and ATP5PB and ATP5PD and ATP5MC1 and ATP5ME and ATP5MG and ATP5PF) or (ATP5MG and NSF and ATP5MC1 and ATP5PD and ATP5MF and ATP5PF and ATP5ME and ATP5PB) or (NSF and ATP5PD and ATP5ME and ATP5PB and ATP5MG and ATP5PF and ATP5MC3 and ATP5MF) or (NSF and ATP5MF and ATP5PD and ATP5ME and ATP5PB and ATP5MG and ATP5MC3 and ATP5PF) or (ATP5MG and ATP5MC2 and NSF and ATP5PD and ATP5MF and ATP5PB and ATP5PF and ATP5ME) or (NSF and ATP5PD and ATP5PF and ATP5ME and ATP5PB and ATP5MG and ATP5MC3 and ATP5MF) or (NSF and ATP5PF and ATP5PB and ATP5PD and ATP5ME and ATP5MG and ATP5MC2 and ATP5MF) or (ATP5MG and ATP5MC2 and NSF and ATP5PD and ATP5MF and ATP5PF and ATP5ME and ATP5PB) or (ATP5MC3 and NSF and ATP5PB and ATP5PD and ATP5ME and ATP5MG and ATP5MF and ATP5PF) or (ATP5MG and NSF and ATP5PD and ATP5PB and ATP5PF and ATP5MF and ATP5MC3 and ATP5ME) or (NSF and ATP5MF and ATP5PB and ATP5PD and ATP5ME and ATP5MG and ATP5MC2 and ATP5PF) or (NSF and ATP5PD and ATP5MC1 and ATP5ME and ATP5PB and ATP5MG and ATP5MF and ATP5PF) or (ATP5MC3 and ATP5MG and NSF and ATP5PD and ATP5MF and ATP5PB and ATP5PF and ATP5ME) or (ATP5MG and NSF and ATP5MC1 and ATP5MF and ATP5PD and ATP5PF and ATP5ME and ATP5PB) or (NSF and ATP5PB and ATP5PF and ATP5PD and ATP5MC1 and ATP5ME and ATP5MG and ATP5MF) or (NSF and ATP5MF and ATP5PB and ATP5PD and ATP5ME and ATP5MC3 and ATP5MG and ATP5PF) or (ATP5MG and ATP5MC2 and NSF and ATP5PD and ATP5MF and ATP5PB and ATP5PF and ATP5ME) or (ATP5MG and NSF and ATP5MC1 and ATP5PB and ATP5PD and ATP5MF and ATP5PF and ATP5ME) or (ATP5MG and NSF and ATP5PD and ATP5MC2 and ATP5PB and ATP5PF and ATP5MF and ATP5ME) or (ATP5MG and NSF and ATP5MC1 and ATP5PD and ATP5MF and ATP5PF and ATP5ME and ATP5PB) or (NSF and ATP5PD and ATP5ME and ATP5MC3 and ATP5PB and ATP5MG and ATP5MF and ATP5PF) or (ATP5MC2 and NSF and ATP5MF and ATP5PB and ATP5PD and ATP5ME and ATP5MG and ATP5PF) or (NSF and ATP5MF and ATP5PB and ATP5PD and ATP5ME and ATP5MG and ATP5MC3 and ATP5PF) or (ATP5MC3 and ATP5MG and NSF and ATP5PD and ATP5MF and ATP5PF and ATP5PB and ATP5ME) or (NSF and ATP5PB and ATP5PD and ATP5PF and ATP5ME and ATP5MG and ATP5MC3 and ATP5MF) or (ATP5MG and NSF and ATP5PD and ATP5PF and ATP5PB and ATP5MF and ATP5MC3 and ATP5ME) or (NSF and ATP5PB and ATP5PF and ATP5PD and ATP5ME and ATP5MC3 and ATP5MG and ATP5MF) or (NSF and ATP5PB and ATP5PD and ATP5ME and ATP5MC3 and ATP5MG and ATP5MF and ATP5PF) or (NSF and ATP5PF and ATP5PD and ATP5MC1 and ATP5ME and ATP5PB and ATP5MG and ATP5MF) or (ATP5MG and NSF and ATP5MC1 and ATP5PD and ATP5PB and ATP5PF and ATP5MF and ATP5ME) or (ATP5MG and NSF and ATP5PD and ATP5PB and ATP5PF and ATP5MF and ATP5MC1 and ATP5ME) or (ATP5MC3 and NSF and ATP5PB and ATP5PD and ATP5ME and ATP5MG and ATP5MF and ATP5PF) or (ATP5MG and NSF and ATP5PD and ATP5MF and ATP5PF and ATP5MC1 and ATP5ME and ATP5PB) or (ATP5MG and NSF and ATP5MC1 and ATP5PD and ATP5MF and ATP5PF and ATP5PB and ATP5ME) or (ATP5MG and NSF and ATP5PD and ATP5MF and ATP5PF and ATP5ME and ATP5MC3 and ATP5PB) or (ATP5MG and ATP5MC2 and NSF and ATP5PD and ATP5PB and ATP5PF and ATP5MF and ATP5ME) or (ATP5MG and ATP5MC2 and NSF and ATP5PD and ATP5PF and ATP5MF and ATP5PB and ATP5ME) or (ATP5MG and NSF and ATP5MC1 and ATP5PF and ATP5PB and ATP5PD and ATP5MF and ATP5ME) or (ATP5MG and NSF and ATP5MC1 and ATP5PD and ATP5PB and ATP5PF and ATP5MF and ATP5ME) or (ATP5MG and NSF and ATP5PD and ATP5MF and ATP5MC2 and ATP5PB and ATP5PF and ATP5ME) or (NSF and ATP5PB and ATP5PD and ATP5ME and ATP5MG and ATP5MF and ATP5PF and ATP5MC3) or (ATP5MG and NSF and ATP5MC1 and ATP5MF and ATP5PB and ATP5PD and ATP5PF and ATP5ME) or (ATP5MG and NSF and ATP5PD and ATP5PB and ATP5PF and ATP5MF and ATP5ME and ATP5MC3) or (ATP5MG and NSF and ATP5PD and ATP5MF and ATP5PF and ATP5PB and ATP5MC1 and ATP5ME) or (NSF and ATP5PB and ATP5PD and ATP5PF and ATP5ME and ATP5MG and ATP5MC2 and ATP5MF) or (ATP5MC3 and NSF and ATP5PB and ATP5PD and ATP5ME and ATP5MG and ATP5PF and ATP5MF) or (NSF and ATP5PD and ATP5ME and ATP5PB and ATP5MG and ATP5MC2 and ATP5MF and ATP5PF) or (ATP5MG and ATP5MC2 and NSF and ATP5PD and ATP5MF and ATP5PB and ATP5PF and ATP5ME) or (ATP5MC2 and NSF and ATP5MF and ATP5PD and ATP5ME and ATP5PB and ATP5MG and ATP5PF) or (ATP5MG and NSF and ATP5PD and ATP5MF and ATP5MC2 and ATP5PB and ATP5PF and ATP5ME) or (ATP5MG and NSF and ATP5PD and ATP5PB and ATP5MF and ATP5PF and ATP5MC1 and ATP5ME) or (ATP5MC3 and ATP5MG and NSF and ATP5PD and ATP5PB and ATP5MF and ATP5PF and ATP5ME) or (NSF and ATP5PF and ATP5PB and ATP5PD and ATP5ME and ATP5MG and ATP5MF and ATP5MC3) or (ATP5MC3 and NSF and ATP5PD and ATP5ME and ATP5PB and ATP5MG and ATP5MF and ATP5PF) or (ATP5MC2 and NSF and ATP5PB and ATP5PD and ATP5ME and ATP5MG and ATP5PF and ATP5MF) or (ATP5MG and NSF and ATP5PD and ATP5MF and ATP5PB and ATP5PF and ATP5MC1 and ATP5ME) or (NSF and ATP5PD and ATP5MC1 and ATP5ME and ATP5PB and ATP5MG and ATP5PF and ATP5MF) or (ATP5MC3 and NSF and ATP5MF and ATP5PB and ATP5PD and ATP5ME and ATP5MG and ATP5PF) or (ATP5MC2 and NSF and ATP5PB and ATP5PD and ATP5ME and ATP5MG and ATP5MF and ATP5PF) or (NSF and ATP5PB and ATP5PD and ATP5ME and ATP5MG and ATP5MF and ATP5PF and ATP5MC3) or (ATP5MG and NSF and ATP5PD and ATP5MF and ATP5PB and ATP5PF and ATP5ME and ATP5MC3) or (ATP5MC3 and NSF and ATP5PF and ATP5PD and ATP5ME and ATP5PB and ATP5MG and ATP5MF) or (ATP5MG and NSF and ATP5PD and ATP5PB and ATP5MF and ATP5PF and ATP5MC1 and ATP5ME) or (ATP5MG and NSF and ATP5PD and ATP5PF and ATP5MF and ATP5MC2 and ATP5PB and ATP5ME) or (ATP5MG and NSF and ATP5MC1 and ATP5PD and ATP5MF and ATP5PF and ATP5ME and ATP5PB) or (NSF and ATP5PB and ATP5PD and ATP5ME and ATP5MG and ATP5MC2 and ATP5MF and ATP5PF) or (NSF and ATP5MF and ATP5PF and ATP5PB and ATP5PD and ATP5MC1 and ATP5ME and ATP5MG) or (NSF and ATP5PF and ATP5PD and ATP5ME and ATP5PB and ATP5MG and ATP5MF and ATP5MC3) or (ATP5MC3 and NSF and ATP5MF and ATP5PB and ATP5PD and ATP5ME and ATP5MG and ATP5PF) or (ATP5MG and ATP5MC2 and NSF and ATP5PD and ATP5PF and ATP5MF and ATP5ME and ATP5PB) or (NSF and ATP5MF and ATP5PD and ATP5ME and ATP5PB and ATP5MG and ATP5PF and ATP5MC3) or (ATP5MG and NSF and ATP5PD and ATP5MF and ATP5PB and ATP5PF and ATP5MC3 and ATP5ME) or (ATP5MG and NSF and ATP5PD and ATP5MF and ATP5PB and ATP5PF and ATP5MC1 and ATP5ME) or (ATP5MG and ATP5MC2 and NSF and ATP5PD and ATP5PB and ATP5MF and ATP5PF and ATP5ME) or (ATP5MC3 and ATP5MG and NSF and ATP5PD and ATP5MF and ATP5PB and ATP5PF and ATP5ME) or (ATP5MG and NSF and ATP5PD and ATP5PF and ATP5MF and ATP5ME and ATP5MC3 and ATP5PB) or (ATP5MC2 and NSF and ATP5PD and ATP5PF and ATP5ME and ATP5PB and ATP5MG and ATP5MF) or (ATP5MC2 and NSF and ATP5MF and ATP5PB and ATP5PF and ATP5PD and ATP5ME and ATP5MG) or (ATP5MC3 and NSF and ATP5PD and ATP5ME and ATP5PB and ATP5MG and ATP5PF and ATP5MF) or (NSF and ATP5PF and ATP5PB and ATP5PD and ATP5ME and ATP5MC3 and ATP5MG and ATP5MF) or (NSF and ATP5PF and ATP5PD and ATP5ME and ATP5MC3 and ATP5PB and ATP5MG and ATP5MF) or (ATP5MG and NSF and ATP5PD and ATP5MF and ATP5MC3 and ATP5PF and ATP5ME and ATP5PB) or (ATP5MG and NSF and ATP5MC1 and ATP5PF and ATP5PD and ATP5MF and ATP5ME and ATP5PB) or (ATP5MG and NSF and ATP5PD and ATP5PB and ATP5MF and ATP5MC1 and ATP5PF and ATP5ME) or (ATP5MG and NSF and ATP5PD and ATP5PF and ATP5MF and ATP5ME and ATP5MC3 and ATP5PB) or (ATP5MC3 and ATP5MG and NSF and ATP5PD and ATP5MF and ATP5PB and ATP5PF and ATP5ME) or (ATP5MG and NSF and ATP5MC1 and ATP5PB and ATP5PD and ATP5MF and ATP5PF and ATP5ME) or (ATP5MG and NSF and ATP5PD and ATP5MF and ATP5PB and ATP5MC1 and ATP5PF and ATP5ME) or (NSF and ATP5MF and ATP5PD and ATP5ME and ATP5PB and ATP5MG and ATP5PF and ATP5MC3) or (NSF and ATP5PB and ATP5PD and ATP5ME and ATP5MG and ATP5MC3 and ATP5MF and ATP5PF) or (ATP5MG and ATP5MC2 and NSF and ATP5PD and ATP5MF and ATP5PF and ATP5ME and ATP5PB) or (ATP5MG and NSF and ATP5PD and ATP5PB and ATP5PF and ATP5MF and ATP5ME and ATP5MC3) or (ATP5MC3 and NSF and ATP5MF and ATP5PF and ATP5PD and ATP5ME and ATP5PB and ATP5MG) or (NSF and ATP5PB and ATP5PF and ATP5PD and ATP5ME and ATP5MG and ATP5MC3 and ATP5MF) or (ATP5MG and NSF and ATP5PD and ATP5MF and ATP5PF and ATP5MC3 and ATP5ME and ATP5PB) or (ATP5MC3 and ATP5MG and NSF and ATP5PD and ATP5PB and ATP5MF and ATP5PF and ATP5ME) or (ATP5MG and NSF and ATP5MC1 and ATP5PD and ATP5PF and ATP5MF and ATP5ME and ATP5PB) or (NSF and ATP5MF and ATP5PB and ATP5PD and ATP5ME and ATP5MG and ATP5MC3 and ATP5PF) or (ATP5MG and NSF and ATP5PD and ATP5PB and ATP5MF and ATP5MC3 and ATP5PF and ATP5ME) or (ATP5MG and NSF and ATP5PD and ATP5MF and ATP5PF and ATP5MC3 and ATP5ME and ATP5PB) or (ATP5MG and NSF and ATP5MC1 and ATP5PF and ATP5MF and ATP5PD and ATP5ME and ATP5PB) or (ATP5MC2 and NSF and ATP5PB and ATP5PD and ATP5ME and ATP5MG and ATP5MF and ATP5PF) or (ATP5MG and ATP5MC2 and NSF and ATP5PD and ATP5MF and ATP5PB and ATP5PF and ATP5ME) or (NSF and ATP5PB and ATP5PD and ATP5ME and ATP5MG and ATP5MC2 and ATP5MF and ATP5PF) or (NSF and ATP5PB and ATP5PD and ATP5ME and ATP5MC3 and ATP5MG and ATP5PF and ATP5MF) or (ATP5MG and NSF and ATP5PD and ATP5MF and ATP5PF and ATP5MC1 and ATP5ME and ATP5PB) or (ATP5MG and NSF and ATP5PD and ATP5MF and ATP5PF and ATP5ME and ATP5MC3 and ATP5PB) or (ATP5MG and NSF and ATP5PD and ATP5MF and ATP5MC2 and ATP5PB and ATP5PF and ATP5ME) or (NSF and ATP5PB and ATP5PD and ATP5ME and ATP5MC3 and ATP5MG and ATP5MF and ATP5PF) or (ATP5MG and NSF and ATP5PD and ATP5PB and ATP5PF and ATP5MF and ATP5ME and ATP5MC3) or (ATP5MG and NSF and ATP5MC1 and ATP5PD and ATP5MF and ATP5PB and ATP5PF and ATP5ME) or (ATP5MG and NSF and ATP5PD and ATP5MF and ATP5PF and ATP5ME and ATP5MC3 and ATP5PB) or (ATP5MG and NSF and ATP5PD and ATP5MF and ATP5PB and ATP5MC2 and ATP5PF and ATP5ME) or (NSF and ATP5PD and ATP5MC1 and ATP5ME and ATP5PB and ATP5MG and ATP5MF and ATP5PF) or (ATP5MG and ATP5MC2 and NSF and ATP5PD and ATP5PB and ATP5MF and ATP5PF and ATP5ME) or (ATP5MC3 and NSF and ATP5PB and ATP5PD and ATP5PF and ATP5ME and ATP5MG and ATP5MF) or (NSF and ATP5MF and ATP5PB and ATP5PD and ATP5ME and ATP5MC3 and ATP5MG and ATP5PF) or (NSF and ATP5PD and ATP5MC1 and ATP5ME and ATP5PB and ATP5MG and ATP5MF and ATP5PF) or (NSF and ATP5MF and ATP5PB and ATP5PD and ATP5MC1 and ATP5ME and ATP5MG and ATP5PF) or (ATP5MG and NSF and ATP5MC1 and ATP5PD and ATP5MF and ATP5PB and ATP5PF and ATP5ME) or (ATP5MG and NSF and ATP5MC1 and ATP5PD and ATP5PB and ATP5PF and ATP5MF and ATP5ME) or (ATP5MC3 and NSF and ATP5MF and ATP5PF and ATP5PB and ATP5PD and ATP5ME and ATP5MG) or (ATP5MG and NSF and ATP5PD and ATP5MF and ATP5PF and ATP5ME and ATP5MC3 and ATP5PB) or (ATP5MG and NSF and ATP5MC1 and ATP5PD and ATP5PB and ATP5MF and ATP5PF and ATP5ME) or (ATP5MG and NSF and ATP5PD and ATP5PB and ATP5MF and ATP5PF and ATP5MC1 and ATP5ME) or (ATP5MC3 and ATP5MG and NSF and ATP5PD and ATP5MF and ATP5PB and ATP5PF and ATP5ME) or (ATP5MG and NSF and ATP5PD and ATP5PB and ATP5MF and ATP5PF and ATP5ME and ATP5MC3) or (NSF and ATP5PB and ATP5PF and ATP5PD and ATP5ME and ATP5MG and ATP5MC2 and ATP5MF) or (ATP5MC3 and NSF and ATP5PB and ATP5PD and ATP5PF and ATP5ME and ATP5MG and ATP5MF) or (ATP5MC2 and NSF and ATP5MF and ATP5PF and ATP5PB and ATP5PD and ATP5ME and ATP5MG) or (ATP5MG and ATP5MC2 and NSF and ATP5PD and ATP5PF and ATP5MF and ATP5ME and ATP5PB) or (NSF and ATP5MF and ATP5PB and ATP5PD and ATP5ME and ATP5MC3 and ATP5MG and ATP5PF) or (ATP5MG and NSF and ATP5PD and ATP5PB and ATP5MF and ATP5PF and ATP5MC1 and ATP5ME) or (ATP5MC2 and NSF and ATP5PB and ATP5PD and ATP5ME and ATP5MG and ATP5PF and ATP5MF) or (ATP5MG and NSF and ATP5PD and ATP5MF and ATP5PB and ATP5PF and ATP5MC1 and ATP5ME) or (ATP5MG and NSF and ATP5MC1 and ATP5PD and ATP5MF and ATP5PB and ATP5PF and ATP5ME) or (ATP5MG and NSF and ATP5PD and ATP5MF and ATP5MC2 and ATP5PF and ATP5ME and ATP5PB) or (ATP5MC3 and NSF and ATP5PB and ATP5PD and ATP5ME and ATP5MG and ATP5PF and ATP5MF) or (ATP5MG and NSF and ATP5PD and ATP5MF and ATP5MC2 and ATP5PF and ATP5ME and ATP5PB) or (NSF and ATP5PB and ATP5PD and ATP5MC1 and ATP5ME and ATP5MG and ATP5MF and ATP5PF) or (ATP5MG and NSF and ATP5PD and ATP5MF and ATP5PB and ATP5PF and ATP5ME and ATP5MC3) or (ATP5MG and NSF and ATP5PD and ATP5MF and ATP5MC2 and ATP5PB and ATP5PF and ATP5ME) or (NSF and ATP5PD and ATP5PF and ATP5ME and ATP5PB and ATP5MG and ATP5MC2 and ATP5MF) or (ATP5MG and ATP5MC2 and NSF and ATP5PD and ATP5PB and ATP5PF and ATP5MF and ATP5ME) or (ATP5MG and NSF and ATP5PD and ATP5PB and ATP5PF and ATP5MF and ATP5ME and ATP5MC3) or (ATP5MG and NSF and ATP5PD and ATP5MF and ATP5MC3 and ATP5PF and ATP5ME and ATP5PB) or (ATP5MG and ATP5MC2 and NSF and ATP5PD and ATP5PF and ATP5PB and ATP5MF and ATP5ME) or (NSF and ATP5PB and ATP5PD and ATP5ME and ATP5MG and ATP5PF and ATP5MC3 and ATP5MF) or (ATP5MG and NSF and ATP5PD and ATP5PF and ATP5MF and ATP5PB and ATP5ME and ATP5MC3) or (NSF and ATP5PD and ATP5ME and ATP5PB and ATP5MG and ATP5MC3 and ATP5MF and ATP5PF) or (NSF and ATP5PD and ATP5MC1 and ATP5ME and ATP5PB and ATP5MG and ATP5PF and ATP5MF) or (ATP5MG and NSF and ATP5PD and ATP5PB and ATP5PF and ATP5MF and ATP5ME and ATP5MC3) or (ATP5MG and NSF and ATP5PD and ATP5PB and ATP5MC2 and ATP5PF and ATP5MF and ATP5ME) or (ATP5MC3 and NSF and ATP5PD and ATP5ME and ATP5PB and ATP5MG and ATP5MF and ATP5PF) or (ATP5MG and NSF and ATP5MC1 and ATP5PB and ATP5PD and ATP5PF and ATP5MF and ATP5ME) or (ATP5MC2 and NSF and ATP5PF and ATP5PB and ATP5PD and ATP5ME and ATP5MG and ATP5MF) or (ATP5MG and NSF and ATP5PD and ATP5PF and ATP5MF and ATP5MC3 and ATP5ME and ATP5PB) or (NSF and ATP5PB and ATP5PD and ATP5MC1 and ATP5ME and ATP5MG and ATP5PF and ATP5MF) or (ATP5MC3 and NSF and ATP5MF and ATP5PB and ATP5PF and ATP5PD and ATP5ME and ATP5MG) or (ATP5MG and NSF and ATP5PD and ATP5PB and ATP5PF and ATP5MF and ATP5MC3 and ATP5ME) or (ATP5MG and NSF and ATP5MC1 and ATP5PD and ATP5MF and ATP5PF and ATP5ME and ATP5PB) or (NSF and ATP5MF and ATP5PB and ATP5PD and ATP5ME and ATP5MG and ATP5MC2 and ATP5PF) or (ATP5MG and NSF and ATP5PD and ATP5PB and ATP5MF and ATP5MC2 and ATP5PF and ATP5ME) or (ATP5MG and NSF and ATP5PD and ATP5MF and ATP5PB and ATP5PF and ATP5MC1 and ATP5ME) or (ATP5MG and ATP5MC2 and NSF and ATP5PD and ATP5MF and ATP5PF and ATP5ME and ATP5PB) or (ATP5MG and NSF and ATP5MC1 and ATP5MF and ATP5PD and ATP5PF and ATP5ME and ATP5PB) or (NSF and ATP5PF and ATP5PD and ATP5ME and ATP5PB and ATP5MG and ATP5MC2 and ATP5MF)or (ATP5MG and NSF and ATP5PD and ATP5MF and ATP5MC2 and ATP5PB and ATP5PF and ATP5ME) or (ATP5MC3 and ATP5MG and NSF and ATP5PD and ATP5PB and ATP5PF and ATP5MF and ATP5ME) or (ATP5MG and NSF and ATP5MC1 and ATP5PB and ATP5PF and ATP5PD and ATP5MF and ATP5ME) or (ATP5MG and NSF and ATP5PD and ATP5MF and ATP5MC1 and ATP5PF and ATP5ME and ATP5PB) or (ATP5MC3 and ATP5MG and NSF and ATP5PD and ATP5MF and ATP5PF and ATP5ME and ATP5PB) or (NSF and ATP5PB and ATP5PD and ATP5ME and ATP5MG and ATP5MC2 and ATP5MF and ATP5PF) or (ATP5MC3 and ATP5MG and NSF and ATP5PD and ATP5PF and ATP5MF and ATP5ME and ATP5PB) or (ATP5MG and NSF and ATP5PD and ATP5MF and ATP5MC3 and ATP5PF and ATP5ME and ATP5PB) or (ATP5MG and NSF and ATP5PD and ATP5PB and ATP5MF and ATP5MC3 and ATP5PF and ATP5ME) or (ATP5MG and NSF and ATP5PD and ATP5PF and ATP5MF and ATP5ME and ATP5MC3 and ATP5PB) or (ATP5MG and NSF and ATP5PD and ATP5MF and ATP5PB and ATP5PF and ATP5ME and ATP5MC3) or (NSF and ATP5PB and ATP5PD and ATP5ME and ATP5MG and ATP5MF and ATP5PF and ATP5MC3) or (NSF and ATP5MF and ATP5PB and ATP5PD and ATP5PF and ATP5ME and ATP5MG and ATP5MC2) or (ATP5MG and NSF and ATP5MC1 and ATP5PD and ATP5MF and ATP5PF and ATP5ME and ATP5PB) or (NSF and ATP5PB and ATP5PD and ATP5PF and ATP5MC1 and ATP5ME and ATP5MG and ATP5MF) or (ATP5MG and NSF and ATP5MC1 and ATP5PD and ATP5PB and ATP5MF and ATP5PF and ATP5ME) or (ATP5MG and NSF and ATP5PD and ATP5MF and ATP5PF and ATP5MC2 and ATP5ME and ATP5PB) or (ATP5MG and NSF and ATP5MC1 and ATP5PD and ATP5PB and ATP5MF and ATP5PF and ATP5ME) or (NSF and ATP5PB and ATP5PD and ATP5PF and ATP5ME and ATP5MC3 and ATP5MG and ATP5MF) or (NSF and ATP5PD and ATP5ME and ATP5MC3 and ATP5PB and ATP5MG and ATP5MF and ATP5PF) or (ATP5MG and NSF and ATP5MC1 and ATP5PD and ATP5MF and ATP5PF and ATP5ME and ATP5PB) or (NSF and ATP5PB and ATP5PF and ATP5PD and ATP5ME and ATP5MG and ATP5MF and ATP5MC3) or (ATP5MG and NSF and ATP5PD and ATP5MC2 and ATP5PB and ATP5MF and ATP5PF and ATP5ME) or (NSF and ATP5PD and ATP5ME and ATP5MC3 and ATP5PB and ATP5MG and ATP5PF and ATP5MF) or (ATP5MG and NSF and ATP5PD and ATP5MF and ATP5PB and ATP5MC3 and ATP5PF and ATP5ME) or (ATP5MC3 and ATP5MG and NSF and ATP5PD and ATP5MF and ATP5PB and ATP5PF and ATP5ME) or (ATP5MG and NSF and ATP5PD and ATP5PB and ATP5MF and ATP5MC3 and ATP5PF and ATP5ME) or (ATP5MC2 and NSF and ATP5MF and ATP5PD and ATP5PF and ATP5ME and ATP5PB and ATP5MG) or (ATP5MG and NSF and ATP5PD and ATP5MF and ATP5PB and ATP5MC3 and ATP5PF and ATP5ME) or (NSF and ATP5PB and ATP5PD and ATP5ME and ATP5MC3 and ATP5MG and ATP5MF and ATP5PF) or (ATP5MC3 and ATP5MG and NSF and ATP5PD and ATP5MF and ATP5PB and ATP5PF and ATP5ME) or (ATP5MG and NSF and ATP5PD and ATP5MF and ATP5PF and ATP5MC1 and ATP5ME and ATP5PB) or (ATP5MG and NSF and ATP5PD and ATP5MF and ATP5PB and ATP5PF and ATP5MC1 and ATP5ME)or (NSF and ATP5PB and ATP5PD and ATP5MC1 and ATP5ME and ATP5MG and ATP5PF and ATP5MF) or (ATP5MG and NSF and ATP5PD and ATP5MF and ATP5PB and ATP5PF and ATP5MC1 and ATP5ME) or (ATP5MG and ATP5MC2 and NSF and ATP5PD and ATP5MF and ATP5PF and ATP5ME and ATP5PB) or (ATP5MG and NSF and ATP5PD and ATP5MF and ATP5MC3 and ATP5PF and ATP5ME and ATP5PB) or (ATP5MG and NSF and ATP5PD and ATP5MF and ATP5PB and ATP5MC2 and ATP5PF and ATP5ME) or (ATP5MG and NSF and ATP5PD and ATP5MF and ATP5MC2 and ATP5PF and ATP5ME and ATP5PB) or (ATP5MG and NSF and ATP5PD and ATP5PB and ATP5PF and ATP5MF and ATP5MC3 and ATP5ME) or (ATP5MG and ATP5MC2 and NSF and ATP5PD and ATP5PB and ATP5PF and ATP5MF and ATP5ME) or (ATP5MC3 and ATP5MG and NSF and ATP5PD and ATP5MF and ATP5PB and ATP5PF and ATP5ME) or (ATP5MC3 and NSF and ATP5PF and ATP5PB and ATP5PD and ATP5ME and ATP5MG and ATP5MF) or (NSF and ATP5PD and ATP5ME and ATP5MC3 and ATP5PB and ATP5MG and ATP5MF and ATP5PF) or (ATP5MC2 and NSF and ATP5PB and ATP5PF and ATP5PD and ATP5ME and ATP5MG and ATP5MF)or (ATP5MG and NSF and ATP5MC1 and ATP5MF and ATP5PD and ATP5PF and ATP5ME and ATP5PB) or (ATP5MC3 and NSF and ATP5MF and ATP5PB and ATP5PD and ATP5ME and ATP5MG and ATP5PF) or (NSF and ATP5MF and ATP5PB and ATP5PD and ATP5ME and ATP5MG and ATP5MC2 and ATP5PF) or (ATP5MG and NSF and ATP5MC1 and ATP5MF and ATP5PB and ATP5PD and ATP5PF and ATP5ME) or (ATP5MG and NSF and ATP5MC1 and ATP5MF and ATP5PB and ATP5PD and ATP5PF and ATP5ME) or (ATP5MG and NSF and ATP5MC1 and ATP5PD and ATP5MF and ATP5PB and ATP5PF and ATP5ME) or (ATP5MC3 and NSF and ATP5MF and ATP5PD and ATP5ME and ATP5PB and ATP5MG and ATP5PF) or (ATP5MC2 and NSF and ATP5PB and ATP5PF and ATP5PD and ATP5ME and ATP5MG and ATP5MF) or (ATP5MC3 and NSF and ATP5PB and ATP5PD and ATP5ME and ATP5MG and ATP5MF and ATP5PF) or (NSF and ATP5PD and ATP5MC1 and ATP5ME and ATP5PB and ATP5MG and ATP5MF and ATP5PF) or (ATP5MG and NSF and ATP5MC1 and ATP5PB and ATP5PD and ATP5MF and ATP5PF and ATP5ME) or (NSF and ATP5PB and ATP5PD and ATP5ME and ATP5MG and ATP5MC2 and ATP5PF and ATP5MF) or (NSF and ATP5PD and ATP5ME and ATP5MC3 and ATP5PB and ATP5MG and ATP5PF and ATP5MF) or (ATP5MC2 and NSF and ATP5PB and ATP5PD and ATP5ME and ATP5MG and ATP5MF and ATP5PF) or (NSF and ATP5MF and ATP5PF and ATP5PB and ATP5PD and ATP5ME and ATP5MG and ATP5MC2) or (NSF and ATP5PB and ATP5PD and ATP5MC1 and ATP5ME and ATP5MG and ATP5MF and ATP5PF) or (NSF and ATP5PB and ATP5PD and ATP5ME and ATP5MG and ATP5MF and ATP5PF and ATP5MC3) or (NSF and ATP5PF and ATP5PD and ATP5MC1 and ATP5ME and ATP5PB and ATP5MG and ATP5MF) or (ATP5MG and NSF and ATP5MC1 and ATP5PD and ATP5PF and ATP5MF and ATP5ME and ATP5PB) or (ATP5MG and NSF and ATP5PD and ATP5MF and ATP5PB and ATP5MC3 and ATP5PF and ATP5ME) or (ATP5MG and NSF and ATP5MC1 and ATP5PD and ATP5PF and ATP5PB and ATP5MF and ATP5ME) or (ATP5MG and NSF and ATP5PD and ATP5MF and ATP5PB and ATP5MC2 and ATP5PF and ATP5ME) or (ATP5MC2 and NSF and ATP5PB and ATP5PD and ATP5PF and ATP5ME and ATP5MG and ATP5MF) or (ATP5MG and NSF and ATP5MC1 and ATP5MF and ATP5PD and ATP5PF and ATP5ME and ATP5PB) or (ATP5MC3 and ATP5MG and NSF and ATP5PD and ATP5PB and ATP5PF and ATP5MF and ATP5ME) or (ATP5MG and NSF and ATP5PD and ATP5PB and ATP5PF and ATP5MF and ATP5MC1 and ATP5ME) or (ATP5MC3 and ATP5MG and NSF and ATP5PD and ATP5PB and ATP5MF and ATP5PF and ATP5ME) or (ATP5MC2 and NSF and ATP5PD and ATP5ME and ATP5PB and ATP5MG and ATP5MF and ATP5PF) or (ATP5MG and NSF and ATP5PD and ATP5PF and ATP5MF and ATP5MC1 and ATP5ME and ATP5PB) or (NSF and ATP5PD and ATP5ME and ATP5PB and ATP5MG and ATP5MF and ATP5PF and ATP5MC3) or (ATP5MG and NSF and ATP5PD and ATP5MF and ATP5PF and ATP5ME and ATP5MC3 and ATP5PB) or (ATP5MG and ATP5MC2 and NSF and ATP5PD and ATP5MF and ATP5PB and ATP5PF and ATP5ME) or (ATP5MC3 and ATP5MG and NSF and ATP5PD and ATP5MF and ATP5PF and ATP5ME and ATP5PB) or (NSF and ATP5PB and ATP5PD and ATP5PF and ATP5MC1 and ATP5ME and ATP5MG and ATP5MF) or (ATP5MG and NSF and ATP5PD and ATP5PB and ATP5MF and ATP5PF and ATP5MC3 and ATP5ME) or (ATP5MG and NSF and ATP5MC1 and ATP5PD and ATP5PB and ATP5MF and ATP5PF and ATP5ME) or (ATP5MG and ATP5MC2 and NSF and ATP5PD and ATP5MF and ATP5PB and ATP5PF and ATP5ME) or (ATP5MG and NSF and ATP5PD and ATP5MF and ATP5PB and ATP5MC2 and ATP5PF and ATP5ME) or (NSF and ATP5MF and ATP5PB and ATP5PF and ATP5PD and ATP5MC1 and ATP5ME and ATP5MG) or (ATP5MG and NSF and ATP5MC1 and ATP5PB and ATP5PD and ATP5PF and ATP5MF and ATP5ME) or (ATP5MG and NSF and ATP5PD and ATP5PB and ATP5MF and ATP5PF and ATP5ME and ATP5MC3) or (ATP5MC3 and ATP5MG and NSF and ATP5PD and ATP5PB and ATP5MF and ATP5PF and ATP5ME) or (ATP5MG and NSF and ATP5PD and ATP5MC2 and ATP5PF and ATP5MF and ATP5ME and ATP5PB) or (ATP5MG and NSF and ATP5MC1 and ATP5MF and ATP5PB and ATP5PD and ATP5PF and ATP5ME) or (ATP5MG and NSF and ATP5MC1 and ATP5MF and ATP5PB and ATP5PD and ATP5PF and ATP5ME) or (ATP5MG and NSF and ATP5PD and ATP5MF and ATP5MC2 and ATP5PF and ATP5ME and ATP5PB) or (ATP5MG and NSF and ATP5PD and ATP5MF and ATP5PB and ATP5PF and ATP5ME and ATP5MC3) or (ATP5MC3 and ATP5MG and NSF and ATP5PD and ATP5MF and ATP5PF and ATP5ME and ATP5PB) or (ATP5MC2 and NSF and ATP5PB and ATP5PD and ATP5ME and ATP5MG and ATP5PF and ATP5MF) or (NSF and ATP5MF and ATP5PB and ATP5PD and ATP5PF and ATP5MC1 and ATP5ME and ATP5MG) or (NSF and ATP5MF and ATP5PD and ATP5PF and ATP5ME and ATP5PB and ATP5MG and ATP5MC3) or (ATP5MG and NSF and ATP5PD and ATP5MF and ATP5PB and ATP5PF and ATP5ME and ATP5MC3) or (ATP5MG and NSF and ATP5PD and ATP5PB and ATP5MF and ATP5MC2 and ATP5PF and ATP5ME) or (ATP5MG and NSF and ATP5PD and ATP5MF and ATP5PF and ATP5MC1 and ATP5ME and ATP5PB) or (ATP5MG and NSF and ATP5PD and ATP5MF and ATP5PB and ATP5MC3 and ATP5PF and ATP5ME) or (ATP5MC3 and ATP5MG and NSF and ATP5PD and ATP5PF and ATP5MF and ATP5ME and ATP5PB) or (ATP5MC3 and ATP5MG and NSF and ATP5PD and ATP5MF and ATP5PB and ATP5PF and ATP5ME) or (ATP5MG and ATP5MC2 and NSF and ATP5PD and ATP5MF and ATP5PF and ATP5ME and ATP5PB) or (ATP5MC3 and NSF and ATP5PB and ATP5PD and ATP5PF and ATP5ME and ATP5MG and ATP5MF) or (ATP5MC3 and NSF and ATP5PB and ATP5PD and ATP5ME and ATP5MG and ATP5MF and ATP5PF) or (NSF and ATP5MF and ATP5PB and ATP5PD and ATP5ME and ATP5MG and ATP5MC2 and ATP5PF) or (NSF and ATP5PB and ATP5PD and ATP5PF and ATP5ME and ATP5MC3 and ATP5MG and ATP5MF) or (ATP5MG and NSF and ATP5PD and ATP5MF and ATP5PB and ATP5PF and ATP5ME and ATP5MC3) or (ATP5MG and ATP5MC2 and NSF and ATP5PD and ATP5MF and ATP5PF and ATP5ME and ATP5PB) or (ATP5MG and NSF and ATP5PD and ATP5PB and ATP5MF and ATP5PF and ATP5ME and ATP5MC3) or (NSF and ATP5MF and ATP5PB and ATP5PD and ATP5PF and ATP5MC1 and ATP5ME and ATP5MG) or (ATP5MC2 and NSF and ATP5PB and ATP5PD and ATP5PF and ATP5ME and ATP5MG and ATP5MF) or (ATP5MG and NSF and ATP5PD and ATP5MC2 and ATP5PF and ATP5MF and ATP5ME and ATP5PB) or (ATP5MG and NSF and ATP5MC1 and ATP5PD and ATP5PB and ATP5MF and ATP5PF and ATP5ME) or (ATP5MG and ATP5MC2 and NSF and ATP5PD and ATP5PB and ATP5MF and ATP5PF and ATP5ME) or (NSF and ATP5MF and ATP5PB and ATP5PD and ATP5ME and ATP5MG and ATP5MC2 and ATP5PF) or (ATP5MC3 and NSF and ATP5PF and ATP5PD and ATP5ME and ATP5PB and ATP5MG and ATP5MF) or (ATP5MG and NSF and ATP5MC1 and ATP5PB and ATP5PD and ATP5PF and ATP5MF and ATP5ME) or (ATP5MG and NSF and ATP5MC1 and ATP5PD and ATP5MF and ATP5PB and ATP5PF and ATP5ME) or (ATP5MG and NSF and ATP5MC1 and ATP5PB and ATP5MF and ATP5PD and ATP5PF and ATP5ME) or (ATP5MG and NSF and ATP5PD and ATP5PB and ATP5PF and ATP5MF and ATP5MC1 and ATP5ME) or (ATP5MG and NSF and ATP5PD and ATP5MF and ATP5PB and ATP5PF and ATP5ME and ATP5MC3) or (ATP5MC2 and NSF and ATP5MF and ATP5PB and ATP5PD and ATP5PF and ATP5ME and ATP5MG) or (NSF and ATP5PF and ATP5PD and ATP5ME and ATP5PB and ATP5MG and ATP5MC2 and ATP5MF) or (ATP5MG and NSF and ATP5MC1 and ATP5MF and ATP5PD and ATP5PF and ATP5ME and ATP5PB) or (ATP5MG and NSF and ATP5PD and ATP5PB and ATP5MC2 and ATP5MF and ATP5PF and ATP5ME) or (ATP5MC3 and ATP5MG and NSF and ATP5PD and ATP5MF and ATP5PB and ATP5PF and ATP5ME) or (NSF and ATP5PD and ATP5ME and ATP5PB and ATP5MG and ATP5MF and ATP5MC3 and ATP5PF) or (ATP5MG and ATP5MC2 and NSF and ATP5PD and ATP5MF and ATP5PF and ATP5ME and ATP5PB) or (ATP5MC2 and NSF and ATP5PB and ATP5PD and ATP5ME and ATP5MG and ATP5MF and ATP5PF) or (NSF and ATP5MF and ATP5PB and ATP5PD and ATP5PF and ATP5ME and ATP5MG and ATP5MC3) or (ATP5MG and NSF and ATP5PD and ATP5PB and ATP5MF and ATP5MC3 and ATP5PF and ATP5ME) or (ATP5MC2 and NSF and ATP5PB and ATP5PD and ATP5ME and ATP5MG and ATP5MF and ATP5PF) or (NSF and ATP5PF and ATP5PD and ATP5ME and ATP5MC3 and ATP5PB and ATP5MG and ATP5MF) or (ATP5MC2 and NSF and ATP5MF and ATP5PF and ATP5PD and ATP5ME and ATP5PB and ATP5MG) or (NSF and ATP5PB and ATP5PD and ATP5ME and ATP5MG and ATP5MC2 and ATP5PF and ATP5MF) or (ATP5MG and NSF and ATP5MC1 and ATP5PD and ATP5PF and ATP5MF and ATP5ME and ATP5PB) or (ATP5MC2 and NSF and ATP5PD and ATP5ME and ATP5PB and ATP5MG and ATP5MF and ATP5PF) or (NSF and ATP5PB and ATP5PD and ATP5PF and ATP5ME and ATP5MG and ATP5MC3 and ATP5MF) or (NSF and ATP5MF and ATP5PB and ATP5PF and ATP5PD and ATP5ME and ATP5MG and ATP5MC2) or (NSF and ATP5MF and ATP5PD and ATP5PF and ATP5ME and ATP5PB and ATP5MG and ATP5MC2) or (NSF and ATP5PD and ATP5PF and ATP5MC1 and ATP5ME and ATP5PB and ATP5MG and ATP5MF) or (ATP5MC3 and ATP5MG and NSF and ATP5PD and ATP5MF and ATP5PB and ATP5PF and ATP5ME) or (ATP5MG

Subsystem: Oxidative phosphorylation